C5-Branched dibasic acid metabolism in Caulobacter crescentus (strain ATCC 19089 / CB15)
Subsystem of Path2Models BMID000000141342, a genome-scale metabolic model of Caulobacter crescentus (strain ATCC 19089 / CB15). It holds 8 reactions and 12 genes.
The model assigns no subsystems; reactions are grouped by the KEGG pathway of their KEGG reaction, so a group may be only a fragment of its pathway. Arrows are two-way because the pipeline did not curate directions.

1. R03898 (MNXR15483_i), EC 4.2.1.35
   H2O + citraconate(2-) ⇌ D-erythro-3-methylmalate(2-)  (intracellular)
   Genes: CC_0195 or CC_0196

2. (2R,3S)-3-methylmalate:NAD+ oxidoreductase (MNXR14719_i), EC 1.1.1.85, 1.1.1.n5
   NADH(2-) + CO(2) + 2-oxobutanoate ⇌ D-erythro-3-methylmalate(2-) + NAD(+)  (intracellular)
   Genes: CC_0193

3. (R)-2-Methylmalate hydro-lyase (MNXR7636_i), EC 4.2.1.35
   H2O + citraconate(2-) ⇌ D-citramalate(2-)  (intracellular)
   Genes: CC_0195 or CC_0196

4. pyruvate:pyruvate acetaldehydetransferase (decarboxylating) (MNXR392_i), EC 2.2.1.6, 4.1.3.18
   H(+) + 2 pyruvate ⇌ CO(2) + 2-acetyllactate  (intracellular)
   Genes: CC_0393 or CC_2100 or CC_2101 or MetaCyc_CC2100_MONOMER or MetaCyc_CC2101_MONOMER

5. R05076 (MNXR59771_i)
   H2O + mesaconyl-C1-CoA ⇌ (2R,3S)-β-methylmalyl-CoA  (intracellular)
   Genes: CC_3656

6. L-erythro-3-Methylmalyl-CoA glyoxylate-lyase (propanoyl-CoA-forming) (MNXR14704_i), EC 4.1.3.24
   glyoxylate + propionyl-CoA(4-) ⇌ (2R,3S)-β-methylmalyl-CoA  (intracellular)
   Genes: CC_2999

7. Itaconate:CoA ligase (ADP-forming) (MNXR3139_i), EC 6.2.1.5
   CoA + itaconate(2-) + ATP ⇌ itaconyl-CoA(5-) + ADP + phosphate  (intracellular)
   Genes: CC_0337 or CC_0338

8. (3S)-citramalyl-CoA pyruvate-lyase (acetyl-CoA-forming) (MNXR1173_i), EC 4.1.3.22, 4.1.3.24, 4.1.3.25
   acetyl-CoA(4-) + pyruvate ⇌ (3S)-citramalyl-CoA(5-)  (intracellular)
   Genes: CC_2999